AGORA2 Streptococcus pneumoniae GA43265: genome-scale metabolic model of Streptococcus pneumoniae GA43265 (version 2.01)
AGORA2 reconstructs the metabolism of human-associated microbes: drafts from KBase/ModelSEED refined with the DEMETER pipeline (Heinken et al. 2023, PMID 36658342).

The model has 1103 reactions, 949 metabolites and 627 genes. Metabolites by compartment: cytosol 805, extracellular space 144.

Subsystems (reactions, genes):
- Exchange/demand reaction: 158, 108
- Transport, extracellular: 142, 118
- Glycerophospholipid metabolism: 122, 13
- Fatty acid synthesis: 92, 3
- Nucleotide interconversion: 53, 24
- Cell wall biosynthesis: 52, 20
- Glycolysis/gluconeogenesis: 30, 28
- Folate metabolism: 23, 17
- Valine, leucine, and isoleucine metabolism: 22, 12
- Pyrimidine synthesis: 22, 16
- Ubiquinone and other terpenoid-quinone biosynthesis: 21, 1
- Starch and sucrose metabolism: 20, 8
- Methionine and cysteine metabolism: 18, 19
- Peptide metabolism: 18, 2
- Pentose phosphate pathway: 18, 15
- Pyruvate metabolism: 15, 17
- Arginine and proline metabolism: 14, 10
- Aminosugar metabolism: 14, 18
- Vitamin B12 metabolism: 11, 1
- Purine synthesis: 11, 10
- Vitamin B2 metabolism: 11, 9
- Glycine, serine, alanine, and threonine metabolism: 11, 9
- Phenylalanine metabolism: 11, 12
- NAD metabolism: 11, 9
- Galactose metabolism: 10, 13
- CoA synthesis: 9, 8
- Terpenoid backbone biosynthesis: 9, 1
- Thiamine metabolism: 9, 12
- Lysine metabolism: 8, 8
- Tryptophan metabolism: 8, 11
- Plant polysaccharide degradation: 8, 1
- Purine catabolism: 7, 6
- Alanine and aspartate metabolism: 7, 8
- Heme synthesis: 7, 2
- Pyrimidine catabolism: 7, 7
- Fructose and mannose metabolism: 7, 7
- Pentose and glucuronate interconversions: 6, 4
- Glutamate metabolism: 6, 5
- Glutathione metabolism: 5, 3
- Drug metabolism: 5, 4
- Squalene and cholesterol synthesis: 5, 5
- Vitamin B6 metabolism: 4, 5
- Nucleotide salvage pathway: 4, 4
- Reactions with no subsystem: 4, 5
- Urea cycle: 4, 2
- Tetrahydrobiopterin metabolism: 3, 2
- Cholesterol metabolism: 3, 2
- Hyaluronan metabolism: 3, 0
- Inositol phosphate metabolism: 3, 1
- Propanoate metabolism: 3, 4
- Tyrosine metabolism: 3, 4
- Butanoate metabolism: 2, 5
- Fatty acid oxidation: 2, 3
- Citric acid cycle: 2, 0
- Nucleotide sugar metabolism: 2, 2
- Lipopolysaccharide biosynthesis: 2, 2
- tRNA Charging: 2, 1
- ROS detoxification: 2, 2
- Benzoate degradation: 1, 1
- Ascorbate and aldarate metabolism: 1, 1
- Biotin metabolism: 1, 3
- Miscellaneous: 1, 1
- Biosynthesis of siderophore group nonribosomal peptides: 1, 1
- Glyoxylate and dicarboxylate metabolism: 1, 1
- Oxidative phosphorylation: 1, 1
- Lipoate metabolism: 1, 2
- Others: 1, 2
- Sulfur metabolism: 1, 2
- Methane metabolism: 1, 0
- Unassigned: 1, 3